Nostoc-punctiforme (paromita98/RECONSTRUCTION-OF-GENOME-SCALE-METABOLIC-MODEL): ISOBILE-BIOSYN
Organism: Nostoc punctiforme
8 reactions.

- NAD + Lithocholate <-> H+ + NADH + 3-Oxo-5beta-cholanate in the cytosol. 3alpha-Hydroxy-5beta-cholanate:NAD+ oxidoreductase (EC 1.1.1.52), no gene assigned.
- NADP + Lithocholate <-> H+ + NADPH + 3-Oxo-5beta-cholanate in the cytosol. lithocholate dehydrogenase (EC 1.1.1.392), no gene assigned.
- NAD + Isolithocholate <-> H+ + NADH + 3-Oxo-5beta-cholanate in the cytosol. 3beta-hydroxycholanate 3-dehydrogenase (NAD+) forming isoLCA (EC 1.1.1.391), no gene assigned.
- NADP + Isolithocholate <-> H+ + NADPH + 3-Oxo-5beta-cholanate in the cytosol. 3beta-hydroxycholanate 3-dehydrogenase (NADP+) forming isoLCA (EC 1.1.1.393), no gene assigned.
- NAD + 3beta,12alpha-dihydroxy-5beta-cholan-24-oate <-> H+ + NADH + (5beta,12alpha)-12-hydroxy-3-oxocholan-24-oate in the cytosol. 3beta-hydroxycholanate 3-dehydrogenase (NAD+) forming isoDCA, no gene assigned.
- NADP + Deoxycholate <-> H+ + NADPH + (5beta,12alpha)-12-hydroxy-3-oxocholan-24-oate in the cytosol. 3alpha-hydroxycholanate dehydrogenase (NADP+) utilizing DCA (EC 1.1.1.392), no gene assigned.
- NAD + Deoxycholate <-> H+ + NADH + (5beta,12alpha)-12-hydroxy-3-oxocholan-24-oate in the cytosol. 3alpha-hydroxycholanate dehydrogenase (NAD+) utilizing DCA (EC 1.1.1.52), no gene assigned.
- NADP + 3beta,12alpha-dihydroxy-5beta-cholan-24-oate <-> H+ + NADPH + (5beta,12alpha)-12-hydroxy-3-oxocholan-24-oate in the cytosol. 3beta-hydroxycholanate 3-dehydrogenase (NADP+) forming isoDCA (EC 1.1.1.393), no gene assigned.